One subsystem of Model Exported from COBRA Toolbox (Porthmeus/MeMoMe), a genome-scale metabolic model of an organism or community that the file does not name: 8 reactions.

1. pyruvate transport
   Pyruvate [extracellular space] <=> Pyruvate [cytosol]

2. Citric acid transport
   H+ [extracellular space] + Citrate [extracellular space] <=> H+ [cytosol] + Citrate [cytosol]

3. L-lactate reversible transport via proton symport
   H+ [extracellular space] + L-Lactate [extracellular space] <=> H+ [cytosol] + L-Lactate [cytosol]

4. OAA transport
   Oxaloacetate [extracellular space] + H+ [extracellular space] <=> Oxaloacetate [cytosol] + H+ [cytosol]

5. acetate reversible transport via proton symport, EC 2.A.1.13.-
   Acetate [extracellular space] + H+ [extracellular space] => Acetate [cytosol] + H+ [cytosol]
   Note: GF.unclear.rbfnTodimethylbenz

6. formate transport in via proton symport
   Formate [extracellular space] + H+ [extracellular space] <=> Formate [cytosol] + H+ [cytosol]

7. formate transport out via proton antiport
   Formate [cytosol] + H+ [extracellular space] => Formate [extracellular space] + H+ [cytosol] Closed in the default model.

8. formate transport via proton symport (uptake only, periplasm)
   Formate [extracellular space] + H+ [extracellular space] <=> Formate [periplasm] + H+ [periplasm]

Subsystem: (95) Transporter- Organic acids